AGORA2 Campylobacter coli 90 3: Citric acid cycle
Organism: Campylobacter coli 90 3
20 reactions and 20 genes.

reaction | equation | compartment | EC | gene rule | PMID
succinate dehyrdogenase | Flavin adenine dinucleotide reduced + Ubiquinone-8 <-> Flavin adenine dinucleotide oxidized + Ubiquinol-8 | cytosol | 1.3.99.1 | CCO10_RS08090 and CCO10_RS08095 | -
aconitase (half-reaction A, Citrate hydro-lyase) | Citrate <-> cis-Aconitate + Water | cytosol | 4.2.1.3 | CCO10_RS04885 | -
aconitase (half-reaction B, Isocitrate hydro-lyase) | cis-Aconitate + Water <-> Isocitrate | cytosol | 4.2.1.3 | CCO10_RS04885 | -
Isocitrate Dehydrogenase (NADP) | Isocitrate + Nicotinamide adenine dinucleotide phosphate -> 2-Oxoglutarate + Carbon dioxide + Nicotinamide adenine dinucleotide phosphate - reduced | cytosol | 1.1.1.42 | 887286.3.47_10.peg or 887286.3.47_10.peg | -
2-oxoglutarate synthase (rev) | Carbon dioxide + Reduced ferredoxin + Succinyl-CoA <-> 2-Oxoglutarate + Coenzyme A + Oxidized ferredoxin + proton | cytosol | 1.2.7.3 | 887286.3.40_17.peg or 887286.3.41_15.peg or 887286.3.42_14.peg or 887286.3.43_16.peg | -
Citrate Lyase | Citrate -> Acetate + Oxaloacetate | cytosol | 4.1.3.6 | CCO10_RS01705 | -
citrate synthase | Acetyl-CoA + Water + Oxaloacetate -> Citrate + Coenzyme A + proton | cytosol | 2.3.3.1, 2.3.3.16, 2.3.3.3 | - | -
Oxaloacetate synthase, reversible | Citrate + Coenzyme A + proton <-> Acetyl-CoA + Water + Oxaloacetate | cytosol | 2.3.3.1, 2.3.3.3, 4.1.3.7 | 887286.3.628.peg | -
Malate Dehydrogenase | L-malate + Nicotinamide adenine dinucleotide <-> proton + Nicotinamide adenine dinucleotide - reduced + Oxaloacetate | cytosol | 1.1.1.299, 1.1.1.37 | 887286.3.46_38.peg | -
ITP oxaloacetate carboxy lyase adding ITP phosphoenolpyruvate forming, irreversible | ITP(3-) + Oxaloacetate -> Carbon dioxide + IDP(3-) + Phosphoenolpyruvate | cytosol | - | CCO10_RS04820 | -
phosphoenolpyruvate carboxykinase | ATP + Oxaloacetate -> ADP + Carbon dioxide + Phosphoenolpyruvate | cytosol | 4.1.1.49 | 887286.3.1371_20.peg | -
fumarate reductase | Fumarate + Menaquinol 8 -> Menaquinone 8 + Succinate | cytosol | 1.3.99.1 | CCO10_RS08090 or unknown genes and FOC43_RS05420 and unknown genes or (CCO10_RS08095 and CCO10_RS08090) | -
Malate dehydrogenase (menaquinone 8 as acceptor) | L-malate + Menaquinone 8 -> Menaquinol 8 + Oxaloacetate | cytosol | 1.1.5.4 | 887286.3.251_40.peg | -
succinate dehydrogenase | Flavin adenine dinucleotide oxidized + Succinate <-> Flavin adenine dinucleotide reduced + Fumarate | cytosol | 1.3.5.2 | (CCO10_RS08095 and unknown gene and CCO10_RS08090) or FOC43_RS05420 | -
fumarate reductase | Fumarate + Ubiquinol-8 -> Ubiquinone-8 + Succinate | cytosol | 1.3.99.1 | - | -
succinate dehydrogenase (irreversible) | Ubiquinone-8 + Succinate -> Fumarate + Ubiquinol-8 | cytosol | 1.3.5.2 | - | -
Fumarase | Fumarate + Water <-> L-malate | cytosol | 4.2.1.2 | 887286.3.976_36.peg | -
(S)-Malate:FAD oxidoreductase, irreversible | Flavin adenine dinucleotide oxidized + L-malate -> Flavin adenine dinucleotide reduced + Oxaloacetate | cytosol | - | CCO10_RS08010 or WP_002783135.1 | -
Malate dehydrogenase (ubiquinone 8 as acceptor) | L-malate + Ubiquinone-8 -> Oxaloacetate + Ubiquinol-8 | cytosol | 1.1.5.4 | 887286.3.251_40.peg | -
succinyl-CoA synthetase (ADP-forming) | ATP + Coenzyme A + Succinate <-> ADP + hydrogenphosphate + Succinyl-CoA | cytosol | 6.2.1.5 | 887286.3.44_20.peg or 887286.3.45_21.peg | -

Genes: CCO10_RS04885, CCO10_RS01705, CCO10_RS08090, FOC43_RS05420, CCO10_RS08095, 887286.3.976_36.peg, 887286.3.47_10.peg, CCO10_RS08010, WP_002783135.1, 887286.3.46_38.peg, 887286.3.251_40.peg, CCO10_RS04820, 887286.3.628.peg, 887286.3.40_17.peg, 887286.3.41_15.peg, 887286.3.42_14.peg, 887286.3.43_16.peg, 887286.3.1371_20.peg, 887286.3.44_20.peg, 887286.3.45_21.peg